Model Exported from COBRA Toolbox (emilpaulitz/PCM): Glycolysis / Gluconeogenesis
Organism: an organism or community that the file does not name
22 reactions and 12 genes.

1. rxn00544 (R00755), EC 4.1.1.1
   ThPP, Thiamine pyrophosphate + Acetaldehyde + 0.448643 prot_standard -> 2-(alpha-Hydroxyethyl)thiamine diphosphate  (chloroplast)
   Note: Evidence and GPR from Uniprot or BRENDA

2. Pyr kinase (PyrK_h_EXP_1), EC 2.7.1.40
   Adenosine 5-diphosphate + Phosphoenolpyruvate + H+, proton + 0.00453322 prot_G00320 + 0.00651486 prot_G00918 -> Adenosine 5-triphosphate + Pyruvate  (chloroplast)
   Genes: ATCol_0_1G38420 and ATCol_0_3G31320

3. ATP:pyruvate,water phosphotransferase (R00199), EC 2.7.9.2
   H2O, water + Adenosine 5-triphosphate + Pyruvate + 0.448643 prot_standard -> Adenosine 5-monophosphate + Orthophosphate + Phosphoenolpyruvate + 2 H+, proton  (chloroplast)
   Note: Evidence and GPR from Uniprot or BRENDA

4. Pyr kinase (PyrK_h_EXP_2), EC 2.7.1.40
   Adenosine 5-diphosphate + Phosphoenolpyruvate + H+, proton + 0.00651486 prot_G00918 + 0.00459929 prot_G01310 -> Adenosine 5-triphosphate + Pyruvate  (chloroplast)
   Genes: ATCol_0_3G31320 and ATCol_0_5G50560

5. ATP:D-fructose-6-phosphate 1-phosphotransferase (R00756_EXP_1), EC 2.7.1.11
   Adenosine 5-triphosphate + H+, proton + D-Fructose 6-phosphate + 0.226403 prot_G00535 -> Adenosine 5-diphosphate + Fructose 1,6-bisphosphate  (chloroplast)
   Genes: ATCol_0_2G28080

6. ATP:D-fructose-6-phosphate 1-phosphotransferase (R00756_EXP_2), EC 2.7.1.11
   Adenosine 5-triphosphate + H+, proton + D-Fructose 6-phosphate + 0.226306 prot_G01220 -> Adenosine 5-diphosphate + Fructose 1,6-bisphosphate  (chloroplast)
   Genes: ATCol_0_5G58700

7. pyruvate:pyruvate acetaldehydetransferase (decarboxylating); (R00006), EC 2.2.1.6
   2 Pyruvate + H+, proton + 1.04329 prot_G00847 -> 2-Acetolactate + CO2, carbon dioxide  (chloroplast)
   Genes: ATCol_0_3G42980

8. 2-phospho-D-glycerate hydro-lyase (phosphoenolpyruvate-forming) (reversible) (R00658_REV), EC 4.2.1.11
   H2O, water + Phosphoenolpyruvate + 0.349354 prot_G00386 -> 2-Phosphoglycerate  (chloroplast)
   Genes: ATCol_0_1G64940

9. 2-phospho-D-glycerate hydro-lyase (phosphoenolpyruvate-forming) (R00658), EC 4.2.1.11
   2-Phosphoglycerate + 0.05175 prot_G00386 -> H2O, water + Phosphoenolpyruvate  (chloroplast)
   Genes: ATCol_0_1G64940

10. acetaldehyde:NAD+ oxidoreductase (R00710), EC 1.2.1.3, 1.2.1.5
   H2O, water + Acetaldehyde + NAD+ + 0.0696447 prot_Q8W033 -> Acetate + NADH + 2 H+, proton  (chloroplast)
   Genes: At4g34240
   Note: Imported from aragem model, gpr from Uniprot

11. alpha-D-Glucose 1-phosphate 1,6-phosphomutase (R00959), EC 5.4.2.2
   2 H+, proton + Glucose 1-phosphate + 0.116714 prot_G01358 -> alpha-D-Glucose 6-phosphate  (chloroplast)
   Genes: ATCol_0_5G49490

12. alpha-D-Glucose 1-phosphate 1,6-phosphomutase (reversible) (R00959_REV), EC 5.4.2.2
   alpha-D-Glucose 6-phosphate + 0.0395889 prot_G01358 -> 2 H+, proton + Glucose 1-phosphate  (chloroplast)
   Genes: ATCol_0_5G49490

13. acetaldehyde:NADP+ oxidoreductase (R00711), EC 1.2.1.4, 1.2.1.5
   H2O, water + NADP+ + Acetaldehyde + 0.448643 prot_standard -> Acetate + NADPH + 2 H+, proton  (chloroplast)
   Note: Imported from aragem model, gpr from Uniprot

14. D-glyceraldehyde 3-phosphate:NADP+ oxidoreductase (R01058), EC 1.2.1.9, 1.2.1.90
   H2O, water + NADP+ + Glyceraldehyde 3-phosphate + 0.448643 prot_standard -> NADPH + 2 H+, proton + 3-Phosphoglycerate  (chloroplast)
   Note: Imported from aragem model, gpr from Uniprot

15. D-phosphoglycerate 2,3-phosphomutase (reversible) (R01518_REV_EXP_1), EC 5.4.2.11, 5.4.2.12
   3-Phosphoglycerate + 0.0163805 prot_G00091 -> 2-Phosphoglycerate  (chloroplast)
   Genes: ATCol_0_1G29980

16. D-phosphoglycerate 2,3-phosphomutase (R01518_EXP_1), EC 5.4.2.11, 5.4.2.12
   2-Phosphoglycerate + 0.00271302 prot_G00091 -> 3-Phosphoglycerate  (chloroplast)
   Genes: ATCol_0_1G29980

17. D-phosphoglycerate 2,3-phosphomutase (reversible) (R01518_REV_EXP_2), EC 5.4.2.11, 5.4.2.12
   3-Phosphoglycerate + 0.016358 prot_G00336 -> 2-Phosphoglycerate  (chloroplast)
   Genes: ATCol_0_1G68600

18. D-phosphoglycerate 2,3-phosphomutase (R01518_EXP_2), EC 5.4.2.11, 5.4.2.12
   2-Phosphoglycerate + 0.00270929 prot_G00336 -> 3-Phosphoglycerate  (chloroplast)
   Genes: ATCol_0_1G68600

19. D-glyceraldehyde-3-phosphate aldose-ketose-isomerase (R01015), EC 5.3.1.1
   Glyceraldehyde 3-phosphate + 0.00227774 prot_G00497 -> glycerone phosphate  (chloroplast)
   Genes: ATCol_0_2G27000

20. D-glyceraldehyde-3-phosphate aldose-ketose-isomerase (reversible) (R01015_REV), EC 5.3.1.1
   glycerone phosphate + 0.00711163 prot_G00497 -> Glyceraldehyde 3-phosphate  (chloroplast)
   Genes: ATCol_0_2G27000

21. D-glucose 1-epimerase (R01602), EC 5.1.3.3
   alpha-D-Glucose + 0.448643 prot_standard -> beta-D-Glucose  (chloroplast)
   Note: Evidence and GPR from Uniprot or BRENDA

22. D-glucose 1-epimerase (reversible) (R01602_REV), EC 5.1.3.3
   beta-D-Glucose + 0.448643 prot_standard -> alpha-D-Glucose  (chloroplast)
   Note: Evidence and GPR from Uniprot or BRENDA

Genes: ATCol_0_1G38420, ATCol_0_3G31320, ATCol_0_5G50560, ATCol_0_3G42980, ATCol_0_1G64940, At4g34240, ATCol_0_2G28080, ATCol_0_5G58700, ATCol_0_5G49490, ATCol_0_2G27000, ATCol_0_1G29980, ATCol_0_1G68600